One subsystem of Lactobacillus rhamnosus strain Lrh29 (Tjmoutinho/Lactobacillus), a genome-scale metabolic model of Lacticaseibacillus rhamnosus: 3 reactions and 5 genes.
The model file names no subsystems; reactions are grouped by the subsystem or pathway that their identifiers have in BiGG, VMH, KEGG or MetaCyc, so a group may be only a fragment of its pathway.

1. (R)-Acetoin racemase, EC 5.1.2.4
   ACTN <-> (S)-Acetoin  (cytosol)
   Genes: 47715_._141_._peg_._2163 or 47715_._141_._peg_._558 or 47715_._141_._peg_._826

2. rxn02527, EC 1.1.1.-
   NADH + H+ + Butanal <-> NAD + n-Butanol  (cytosol)
   Genes: 47715_._141_._peg_._1529

3. Acetoacetate:CoA ligase (AMP-forming), EC 6.2.1.16
   ATP + CoA + Acetoacetate -> PPi + AMP + H+ + Acetoacetyl-CoA  (cytosol)
   Genes: 47715_._141_._peg_._242

Subsystem: Butanoate metabolism